Organism: Homo sapiens
Category: Metabolite Pathway / Metabolic

Reactions and transport
1. NADH + Dihydroxyacetone phosphate + Hydrogen Ion => NAD + Glycerol 3-phosphate; catalysed by Glycerol-3-phosphate dehydrogenase [NAD(+)], cytoplasmic (GPD1)
2. Docosadienoyl-CoA + Glycerol 3-phosphate => Coenzyme A + LPA(22:2(13Z,16Z)/0:0); catalysed by Glycerol-3-phosphate acyltransferase 1, mitochondrial (GPAM)
3. Tetracosanoyl-CoA + LPA(22:2(13Z,16Z)/0:0) => Coenzyme A + PA(22:2(13Z,16Z)/24:0); catalysed by 1-acyl-sn-glycerol-3-phosphate acyltransferase alpha (AGPAT1)
4. Water + PA(22:2(13Z,16Z)/24:0) => Phosphate + DG(22:2(13Z,16Z)/24:0/0:0); catalysed by Phosphatidate phosphatase LPIN1 (LPIN1)
5. Docosahexaenoyl-CoA + DG(22:2(13Z,16Z)/24:0/0:0) => TG(22:2(13Z,16Z)/24:0/22:6(4Z,7Z,10Z,13Z,16Z,19Z)) + Coenzyme A; catalysed by Diacylglycerol O-acyltransferase 1 (DGAT1)

Linked pathways
Glycolysis via Dihydroxyacetone phosphate

Proteins
Glycerol-3-phosphate acyltransferase 1, mitochondrial (GPAM, Q9HCL2); Glycerol-3-phosphate dehydrogenase [NAD(+)], cytoplasmic (GPD1, P21695); 1-acyl-sn-glycerol-3-phosphate acyltransferase alpha (AGPAT1, Q99943); Diacylglycerol O-acyltransferase 1 (DGAT1, O75907); Phosphatidate phosphatase LPIN1 (LPIN1, Q14693)

Metabolites
Coenzyme A; DG(22:2(13Z,16Z)/24:0/0:0); Dihydroxyacetone phosphate; Docosadienoyl-CoA; Docosahexaenoyl-CoA; Glycerol 3-phosphate; Hydrogen Ion; LPA(22:2(13Z,16Z)/0:0); NAD; NADH; PA(22:2(13Z,16Z)/24:0); Phosphate; TG(22:2(13Z,16Z)/24:0/22:6(4Z,7Z,10Z,13Z,16Z,19Z)); Tetracosanoyl-CoA; Water

Description
A triglyceride (TG, triacylglycerol, TAG, or triacylglyceride) is an ester derived from glycerol and three fatty acids. Triglycerides are the main constituents of body fat in humans and other animals, as well as vegetable fat. They are also present in the blood to enable the bidirectional transference of adipose fat and blood glucose from the liver, and are a major component of human skin oils. (Wikipedia) De novo biosynthesis of triglycerides is also known as the phosphatidic acid pathway, and it is mainly associated with the liver and adipose tissue. All membrane-localized enzymes are coloured dark green in the image. First, dihydroxyacetone phosphate (or glycerone phosphate) from glycolysis is used by the cytosolic enzyme glycerol-3-phosphate dehydrogenase [NAD(+)] to synthesize sn-glycerol 3-phosphate. Second, the mitochondrial outer membrane enzyme glycerol-3-phosphate acyltransferase esterifies an acyl-group to the sn-1 position of sn-glycerol 3-phosphate to form 1-acyl-sn-glycerol 3-phosphate (lysophosphatidic acid or LPA). The next three steps are localized to the endoplasmic reticulum membrane. The enzyme 1-acyl-sn-glycerol-3-phosphate acyltransferase converts LPA into phosphatidic acid (1,2-diacyl-sn-glycerol 3-phosphate) by esterifying an acyl-group to the sn-2 position of the glycerol backbone. Next, magnesium-dependent phosphatidate phosphatase catalyzes the conversion of phosphatidic acid into diacylglycerol. Last, the enzyme diacylglycerol O-acyltransferase synthesizes triacylglycerol from diacylglycerol and a fatty acyl-CoA.

References
PMID 18238778, PMID 21873652, PMID 16214399, PMID 8944226, PMID 24549054, PMID 7772607, PMID 14702039, PMID 17974005

Pathway: De Novo Triacylglycerol Biosynthesis TG(22:2(13Z,16Z)/24:0/22:6(4Z,7Z,10Z,13Z,16Z,19Z)) (SMP0025037, PW025912)